Skeletal Muscle ['T1(81429)'] (ACabbia/tissueModels-distance): Glycine, serine and threonine metabolism
Organism: an organism or community that the file does not name
4 reactions and 6 genes.
The model file names no subsystems; reactions are grouped by the subsystem or pathway that their identifiers have in BiGG, VMH, KEGG or MetaCyc, so a group may be only a fragment of its pathway.

1. glycine hydroxymethyltransferase, reversible, mitochondrial (GHMT2rm), EC 2.1.2.1
   L-serine + (6S)-5,6,7,8-tetrahydrofolate(2-) <=> glycine + H2O + (6R)-5,10-methylenetetrahydrofolate(2-)  (mitochondrion)
   Genes: HGNC:10850 or HGNC:10852

2. 5-aminolevulinate synthase (ALASm), EC 2.3.1.37
   glycine + H+ + succinyl-CoA(5-) => 5-aminolevulinic acid + CO2 + coenzyme A(4-)  (mitochondrion)
   Genes: HGNC:396 or HGNC:397 or HGNC:4188

3. glycine oxidase, perixosomal (GLYOp), EC 1.4.3.19, 1.4.3.3
   glycine + H2O + dioxygen => glyoxylate + hydrogen peroxide + ammonium  (peroxisome)

4. serine-pyruvate aminotransferase (irreversible), peroxisomal (SPTix), EC 2.6.1.51
   pyruvate + L-serine => L-alanine + 3-hydroxypyruvate  (peroxisome)
   Genes: HGNC:341

Genes: HGNC:396, HGNC:397, HGNC:4188, HGNC:10850, HGNC:10852, HGNC:341